Phosphonate and phosphinate metabolism in Acidovorax ebreus (strain TPSY)
Subsystem of Path2Models BMID000000141422, a genome-scale metabolic model of Acidovorax ebreus (strain TPSY). It holds 4 reactions and 7 genes.
The model assigns no subsystems; reactions are grouped by the KEGG pathway of their KEGG reaction, so a group may be only a fragment of its pathway. Arrows are two-way because the pipeline did not curate directions.

reaction | equation | compartment | EC | gene rule | PMID
acetyl-CoA:demethylphosphinothricin N-acetyltransferase | H(+) + CoA + N-acetyl demethylphosphinothricin <-> acetyl-CoA(4-) + demethyl-phosphinothricin | intracellular | 2.3.1.- | Dtpsy_2704 | -
RXN0-6732.c | H(+) + methylphosphonate + ATP <-> alpha-D-ribose 1-methylphosphonate 5-triphosphate + adenine | intracellular | 2.7.8.37 | Dtpsy_2918 or Dtpsy_2922 or Dtpsy_2923 or Dtpsy_2924 | -
RXN0-6733.c | 2 H(+) + diphosphate(3-) + alpha-D-ribose 1-methylphosphonate 5-phosphate <-> alpha-D-ribose 1-methylphosphonate 5-triphosphate + H2O | intracellular | 3.6.1.63 | Dtpsy_2917 | -
alpha-D-Ribose 1-methylphosphonate 5-phosphate <=> alpha-D-Ribose-1,2-cyclic-phosphate-5-phosphate + Methane | alpha-D-ribose 1-methylphosphonate 5-phosphate <-> kegg_C20440 + methane | intracellular | 4.7.1.1 | Dtpsy_2921 | -

Genes: Dtpsy_2704, Dtpsy_2918, Dtpsy_2922, Dtpsy_2923, Dtpsy_2924, Dtpsy_2917, Dtpsy_2921